Lactobacillus_SEED_model (BioSystemsUM/merlinv4_paper): Drug metabolism - other enzymes
Organism: Lactiplantibacillus plantarum WCFS1
3 reactions and 3 genes.
The model file names no subsystems; reactions are grouped by the subsystem or pathway that their identifiers have in BiGG, VMH, KEGG or MetaCyc, so a group may be only a fragment of its pathway.

reaction | equation | compartment | EC | gene rule | PMID
rxn11755_c0: 5,6-dihydro-5-fluorouracil amidohydrolase | H2O + 5-Fluorodihydrouracil ⇌ H+ + 2-Fluoro-3-ureidopropionic acid | cytosol_0 | 3.5.2.2 | lp_2341 | -
rxn11759_c0: 5 fluorouridine monophosphate diphosphate phospho alpha D ribosyl transferase | PRPP + 5-FU ⇌ PPi + 5-Fluorouridine monophosphate | cytosol_0 | 2.4.2.10 | lp_2723 | -
rxn11749_c0: 5'-deoxy-5-fluorocytidine aminohydrolase | H2O + H+ + 5'-Deoxy-5-fluorocytidine ⇌ NH3 + Doxifluridine | cytosol_0 | 3.5.4.5 | lp_1599 | -

Genes: lp_2341, lp_2723, lp_1599